One subsystem of F2R14 (sirno/niche_expansion_data), a genome-scale metabolic model of an organism or community that the file does not name: 4 reactions and 3 genes.
The model file names no subsystems; reactions are grouped by the subsystem or pathway that their identifiers have in BiGG, VMH, KEGG or MetaCyc, so a group may be only a fragment of its pathway.

1. Adenylate kinase (d form)
   DAMP + DATP ⇌ 2 DADP  (cytosol)
   Genes: SEED_fig_6666666_304703_peg_3124

2. Adenylate kinase
   CMP + CTP ⇌ 2 CDP  (cytosol)
   Genes: SEED_fig_6666666_304703_peg_3124

3. Adenylate kinase
   CTP + DCMP ⇌ CDP + DCDP  (cytosol)
   Genes: SEED_fig_6666666_304703_peg_3124

4. Sulfate adenylyltransferase, EC 2.7.7.4
   ATP + H+ + Sulfate → Adenosine 5'-phosphosulfate + Diphosphate  (cytosol)
   Genes: SEED_fig_6666666_304703_peg_2133 or (SEED_fig_6666666_304703_peg_2132 and SEED_fig_6666666_304703_peg_2133)

Genes: SEED_fig_6666666_304703_peg_3124, SEED_fig_6666666_304703_peg_2133, SEED_fig_6666666_304703_peg_2132

Subsystem: Nucleotides